Path2Models BMID000000142163: Phenylalanine, tyrosine and tryptophan biosynthesis
Organism: Turneriella parva (strain ATCC BAA-1111 / DSM 21527 / NCTC 11395 / H)
29 reactions and 19 genes.
The model assigns no subsystems; reactions are grouped by the KEGG pathway of their KEGG reaction, so a group may be only a fragment of its pathway. Arrows are two-way because the pipeline did not curate directions.

1. L-serine hydro-lyase [adding 1-C-(indol-3-yl)glycerol 3-phosphate; L-tryptophan and glyceraldehyde-3-phosphate-forming], EC 4.2.1.20
   H2O + D-glyceraldehyde 3-phosphate + L-tryptophan zwitterion <-> L-serine + (1S,2R)-1-C-(indol-3-yl)glycerol 3-phosphate(2-)  (intracellular)
   Genes: Turpa_0282 or Turpa_2626

2. (1S,2R)-1-C-(indol-3-yl)glycerol 3-phosphate D-glyceraldehyde-3-phosphate-lyase, EC 4.1.2.8, 4.2.1.20
   indole + D-glyceraldehyde 3-phosphate <-> (1S,2R)-1-C-(indol-3-yl)glycerol 3-phosphate(2-)  (intracellular)
   Genes: Turpa_0282

3. 1-(2-Carboxyphenylamino)-1-deoxy-D-ribulose-5-phosphate carboxy-lyase(cyclizing), EC 4.1.1.48
   H(+) + 1-(2-carboxylatophenylamino)-1-deoxy-D-ribulose 5-phosphate(3-) <-> CO(2) + H2O + (1S,2R)-1-C-(indol-3-yl)glycerol 3-phosphate(2-)  (intracellular)
   Genes: Turpa_0469

4. prephenate hydro-lyase (decarboxylating; phenylpyruvate-forming), EC 1.3.1.12, 4.2.1.51, 4.2.1.91
   H(+) + prephenate <-> CO(2) + H2O + keto-phenylpyruvate  (intracellular)
   Genes: Turpa_3841

5. L-arogenate hydro-lyase (decarboxylating; L-phenylalanine-forming), EC 4.2.1.51, 4.2.1.91
   H(+) + L-arogenate(1-) <-> CO(2) + H2O + L-phenylalanine  (intracellular)
   Genes: Turpa_3841

6. Prephenate:NAD+ oxidoreductase(decarboxylating), EC 1.3.1.12, 1.3.1.43, 1.3.1.52
   prephenate + NAD(+) <-> NADH(2-) + CO(2) + 3-(4-hydroxyphenyl)pyruvate  (intracellular)
   Genes: Turpa_3910

7. L-tyrosine:2-oxoglutarate aminotransferase, EC 2.6.1.1, 2.6.1.5, 2.6.1.57, 2.6.1.9
   2-oxoglutarate + L-tyrosine zwitterion <-> 3-(4-hydroxyphenyl)pyruvate + L-glutamate  (intracellular)
   Genes: Turpa_0113 or Turpa_3993

8. Prephenate:NADP+ oxidoreductase(decarboxylating), EC 1.3.1.13, 1.3.1.43
   CO(2) + 3-(4-hydroxyphenyl)pyruvate + NADPH <-> NADP(+) + prephenate  (intracellular)
   Genes: Turpa_3910

9. Shikimate:NADP+ 3-oxidoreductase, EC 1.1.1.25, 1.1.1.282
   H(+) + NADPH + 3-Dehydroshikimate <-> NADP(+) + shikimate  (intracellular)
   Genes: Turpa_2938

10. ATP:shikimate 3-phosphotransferase, EC 2.7.1.71
   H(+) + 3-phosphoshikimate + ADP <-> ATP + shikimate  (intracellular)
   Genes: Turpa_2937

11. Shikimate:pyrroloquinoline-quinone 3-oxidoreductase, EC 1.1.5.8, 1.1.99.25
   3-Dehydroshikimate + pyrroloquinoline quinol(3-) <-> pyrroloquinoline quinone + shikimate  (intracellular)
   Genes: Turpa_2938

12. shikimate:NAD+ 3-oxidoreductase, EC 1.1.1.-, 1.1.1.25, 1.1.1.282
   H(+) + NADH(2-) + 3-Dehydroshikimate <-> shikimate + NAD(+)  (intracellular)
   Genes: Turpa_2938

13. L-phenylalanine:NAD+ oxidoreductase (deaminating), EC 1.4.1.20, 1.4.1.9
   H2O + NAD(+) + L-phenylalanine <-> H(+) + NADH(2-) + NH4(+) + keto-phenylpyruvate  (intracellular)
   Genes: Turpa_0113 or Turpa_3993

14. chorismate pyruvate-lyase (amino-accepting; anthranilate-forming), EC 4.1.3.27
   H(+) + anthranilate + H2O + pyruvate <-> NH4(+) + chorismate(2-)  (intracellular)
   Genes: Turpa_2217 or Turpa_2218

15. 5-O-(1-Carboxyvinyl)-3-phosphoshikimate phosphate-lyase (chorismate-forming), EC 4.2.3.5
   chorismate(2-) + phosphate <-> 5-O-(1-carboxylatovinyl)-3-phosphonatoshikimate  (intracellular)
   Genes: Turpa_0893

16. Phosphoenolpyruvate:3-phosphoshikimate 5-O-(1-carboxyvinyl)-transferase, EC 2.5.1.19
   3-phosphoshikimate + phosphoenolpyruvate <-> 5-O-(1-carboxylatovinyl)-3-phosphonatoshikimate + phosphate  (intracellular)
   Genes: Turpa_2713

17. Chorismate pyruvate-lyase (amino-accepting), EC 4.1.3.27
   H(+) + anthranilate + pyruvate + L-glutamate <-> chorismate(2-) + L-glutamine zwitterion  (intracellular)
   Genes: Turpa_2217 or Turpa_2218

18. Chorismate pyruvatemutase, EC 5.4.99.5
   chorismate(2-) <-> prephenate  (intracellular)
   Genes: Turpa_3841

19. L-Phenylalanine:oxygen oxidoreductase (deaminating), EC 1.4.3.2
   H2O + dioxygen + L-phenylalanine <-> NH4(+) + keto-phenylpyruvate + hydrogen peroxide  (intracellular)
   Genes: Turpa_0113 or Turpa_3993

20. L-Tyrosine:oxygen oxidoreductase (deaminating), EC 1.4.3.2
   H(+) + H2O + dioxygen + L-tyrosine zwitterion <-> H(+) + NH4(+) + 3-(4-hydroxyphenyl)pyruvate + hydrogen peroxide  (intracellular)
   Genes: Turpa_0113 or Turpa_3993

21. L-tyrosine:pyruvate aminotransferase, EC 2.6.1.58
   pyruvate + L-tyrosine zwitterion <-> 3-(4-hydroxyphenyl)pyruvate + L-alanine zwitterion  (intracellular)
   Genes: Turpa_0113 or Turpa_3993

22. L-phenylalanine:pyruvate aminotransferase, EC 2.6.1.58
   pyruvate + L-phenylalanine <-> keto-phenylpyruvate + L-alanine zwitterion  (intracellular)
   Genes: Turpa_0113 or Turpa_3993

23. L-Phenylalanine:2-oxoglutarate aminotransferase, EC 2.6.1.1, 2.6.1.24, 2.6.1.42, 2.6.1.5, 2.6.1.57, 2.6.1.58, 2.6.1.60, 2.6.1.7, 2.6.1.9
   2-oxoglutarate + L-phenylalanine <-> keto-phenylpyruvate + L-glutamate  (intracellular)
   Genes: Turpa_3993 or Turpa_0113

24. L-serine hydro-lyase (adding indole; L-tryptophan-forming), EC 4.2.1.122, 4.2.1.20
   H2O + L-tryptophan zwitterion <-> indole + L-serine  (intracellular)
   Genes: Turpa_2626 or Turpa_0282

25. Phosphoenolpyruvate:D-erythrose-4-phosphate C-(1-carboxyvinyl)transferase (phosphate hydrolysing, 2-carboxy-2-oxoethyl-forming), EC 2.5.1.54, 4.1.2.15
   H2O + D-erythrose 4-phosphate(2-) + phosphoenolpyruvate <-> 7-phospho-2-dehydro-3-deoxy-D-arabino-heptonate + phosphate  (intracellular)
   Genes: Turpa_1841 or Turpa_4044

26. 2-Dehydro-3-deoxy-D-arabino-heptonate 7-phosphate phosphate-lyase (cyclyzing), EC 4.2.3.4, 4.6.1.3
   (-)-3-dehydroquinate + phosphate <-> 7-phospho-2-dehydro-3-deoxy-D-arabino-heptonate  (intracellular)
   Genes: Turpa_3885

27. N-(5-Phospho-D-ribosyl)anthranilate:pyrophosphate phosphoribosyl-transferase, EC 2.4.2.18
   anthranilate + 5-phosphoribosyl diphosphate <-> diphosphate(3-) + N-(5-phosphonato-beta-D-ribosyl)anthranilate  (intracellular)
   Genes: Turpa_0395

28. N-(5-Phospho-beta-D-ribosyl)anthranilate ketol-isomerase, EC 5.3.1.24
   N-(5-phosphonato-beta-D-ribosyl)anthranilate <-> 1-(2-carboxylatophenylamino)-1-deoxy-D-ribulose 5-phosphate(3-)  (intracellular)
   Genes: Turpa_2331

29. 3-Dehydroquinate hydro-lyase, EC 4.2.1.10
   H2O + 3-Dehydroshikimate <-> (-)-3-dehydroquinate  (intracellular)
   Genes: Turpa_3886